SRR9220443.asm1 (Gibbons-Lab/2021_microbiome_course_data): Cofactor and Prosthetic Group Metabolism
Organism: an organism or community that the file does not name
17 reactions and 16 genes.
The model file names no subsystems; reactions are grouped by the subsystem or pathway that their identifiers have in BiGG, VMH, KEGG or MetaCyc, so a group may be only a fragment of its pathway.

- 4-(cytidine 5'-diphospho)-2-C-methyl-D-erythritol + ATP => 2-phospho-4-(cytidine 5'-diphospho)-2-C-methyl-D-erythritol + ADP + H+ in the cytosol. 4-(cytidine 5'-diphospho)-2-C-methyl-D-erythritol kinase, encoded by k141_19_93.
- ATP + Dephospho-CoA => ADP + Coenzyme A + H+ in the cytosol. Dephospho-CoA kinase, encoded by k141_20_235.
- GTP + 3 H2O => 2 5 Diamino 6 hydroxy 4 5 phosphoribosylamino pyrimidine + Formate + 2 H+ + Diphosphate in the cytosol. GTP cyclohydrolase II, no gene assigned.
- ATP + GTP => AMP + Guanosine 3'-diphosphate 5'-triphosphate + H+ in the cytosol. ATP:GTP 3'-diphosphotransferase (EC 2.7.6.5), encoded by k141_16_35 or k141_16_65.
- 4-Amino-5-hydroxymethyl-2-methylpyrimidine + ATP => 4-Amino-2-methyl-5-phosphomethylpyrimidine + ADP + H+ in the cytosol. Hydroxymethylpyrimidine kinase (ATP), encoded by k141_16_184.
- ATP + H+ + Lipoate => Lipoyl-AMP + Diphosphate in the cytosol. Lipoate-ATP adenylate transferase, encoded by k141_4_13.
- ATP + Nicotinamide adenine dinucleotide => ADP + Nicotinamide adenine dinucleotide phosphate + H+ in the cytosol. NAD kinase, encoded by k141_17_151.
- D-4'-Phosphopantothenate + CTP + L-Cysteine => N-((R)-4-Phosphopantothenoyl)-L-cysteine + CMP + Diphosphate + H+ in the cytosol. Phosphopantothenate-cysteine ligase, encoded by k141_20_10.
- ATP + Pyridoxal => ADP + Pyridoxal 5'-phosphate + H+ in the cytosol. Pyridoxal kinase, encoded by k141_16_184.
- ATP + Riboflavin C17H20N4O6 => ADP + FMN C17H19N4O9P + H+ in the cytosol. Riboflavin kinase, encoded by k141_24_134.
- ATP + FMN C17H19N4O9P + H+ => Flavin adenine dinucleotide oxidized + Diphosphate in the cytosol. FMN adenylyltransferase, encoded by k141_24_134.
- Fe2+ + Staphyloferrin A <=> Iron bound extracellular staphyloferrin A in the extracellular space. Staphyloferrin A Mediated Iron Acquisition, encoded by k141_20_231.
- Fe2+ + Staphyloferrin B <=> Iron bound extracellular staphyloferrin B in the extracellular space. Staphyloferrin B Mediated Iron Acquisition, encoded by k141_20_231.
- Hydrogen peroxide + Reduced thioredoxin => 2 H2O + Oxidized thioredoxin in the cytosol. Hydrogen peroxide reductase (thioredoxin) (EC 1.11.1.15, 1.11.1.16), encoded by k141_10_31 or k141_17_140 or k141_4_4 or (k141_10_30 and k141_10_31) or (k141_10_31 and k141_4_4).
- GcvH N6-(lipoyl)lysine + Glycine + H+ => CO2 + S-Aminomethyldihydrolipoylprotein (gcvH) in the cytosol. Glycine-cleavage complex, encoded by k141_4_8.
- S-Aminomethyldihydrolipoylprotein (gcvH) + 5,6,7,8-Tetrahydrofolate => Dihydrolipolprotein (gcvH) + 5,10-Methylenetetrahydrofolate + Ammonium in the cytosol. Glycine cleavage complex, encoded by k141_4_8.
- Dihydrolipolprotein (gcvH) + Nicotinamide adenine dinucleotide <=> GcvH N6-(lipoyl)lysine + H+ + Nicotinamide adenine dinucleotide - reduced in the cytosol. Glycine-cleavage complex, encoded by k141_17_184 and k141_4_8.